Arginine and proline metabolism in Psychroflexus torquis (strain ATCC 700755 / ACAM 623)
Subsystem of Path2Models BMID000000142703, a genome-scale metabolic model of Psychroflexus torquis (strain ATCC 700755 / ACAM 623). It holds 44 reactions and 32 genes.
The model assigns no subsystems; reactions are grouped by the KEGG pathway of their KEGG reaction, so a group may be only a fragment of its pathway. Arrows are two-way because the pipeline did not curate directions.

- L-argininium(1+) + fumarate(2-) <=> (N(omega)-L-arginino)succinate(1-) in the intracellular. 2-(Nomega-L-arginino)succinate arginine-lyase (fumarate-forming) (EC 4.3.2.1), encoded by P700755_000054. KEGG R01086.
- H(+) + diphosphate(3-) + AMP + (N(omega)-L-arginino)succinate(1-) <=> L-citrulline zwitterion + ATP + L-aspartate(1-) in the intracellular. L-Citrulline:L-aspartate ligase (AMP-forming) (EC 6.3.4.5), encoded by P700755_000061. KEGG R01954.
- H2O + N-acetyl-L-citrullinate <=> L-citrulline zwitterion + acetate in the intracellular. N-acetyl-L-citrulline amidohydrolase (EC 3.5.1.16, 3.5.1.-), encoded by P700755_000055. KEGG R09107.
- H2O + N(2)-acetyl-L-ornithine zwitterion <=> L-ornithinium(1+) + acetate in the intracellular. N2-Acetyl-L-ornithine amidohydrolase (EC 3.5.1.14, 3.5.1.16), encoded by P700755_000055. KEGG R00669.
- L-ornithinium(1+) + 2-oxoglutarate <=> L-glutamic 5-semialdehyde zwitterion + L-glutamate in the intracellular. L-Ornithine:2-oxo-acid aminotransferase (EC 2.6.1.13), encoded by P700755_003268. KEGG R00667.
- H2O + L-glutamic 5-semialdehyde zwitterion + NAD(+) <=> 2 H(+) + NADH(2-) + L-glutamate in the intracellular. L-Glutamate 5-semialdehyde:NAD+ oxidoreductase (EC 1.5.1.12), encoded by P700755_002701. KEGG R00245.
- H2O + NADP(+) + L-glutamate <=> H(+) + NH4(+) + 2-oxoglutarate + NADPH in the intracellular. L-Glutamate:NADP+ oxidoreductase (deaminating) (EC 1.4.1.13, 1.4.1.2, 1.4.1.3, 1.4.1.4), encoded by P700755_001981 or P700755_000395 or P700755_002698 or P700755_002921 or P700755_002922. KEGG R00248.
- 2-oxoglutarate + 4-hydroxy-L-glutamate(1-) <=> L-glutamate + D-4-hydroxy-2-oxoglutarate in the intracellular. L-erythro-4-hydroxyglutamate:2-oxoglutarate aminotransferase (EC 2.6.1.1, 2.6.1.23), encoded by P700755_000395 or P700755_002698. KEGG R05052.
- 4-hydroxy-L-glutamate(1-) + oxaloacetate <=> D-4-hydroxy-2-oxoglutarate + D-aspartate(1-) in the intracellular. D-Aspartate:2-oxoglutarate aminotransferase (EC 2.6.1.21), encoded by P700755_000395 or P700755_002698. KEGG R05053.
- H(+) + L-glutamine zwitterion + ADP + phosphate <=> NH4(+) + ATP + L-glutamate in the intracellular. L-Glutamate:ammonia ligase (ADP-forming) (EC 6.3.1.2), encoded by P700755_002895 or P700755_000591. KEGG R00253.
- H2O + L-glutamine zwitterion <=> NH4(+) + L-glutamate in the intracellular. L-Glutamine amidohydrolase (EC 1.4.1.13, 1.4.7.1, 3.5.1.2, 3.5.1.38, 4.3.3.6, 6.3.5.4, 6.3.5.5), encoded by P700755_000591 or P700755_002895. KEGG R00256.
- 2 H2O + (S)-1-pyrroline-5-carboxylate + NAD(+) <=> H(+) + NADH(2-) + L-glutamate in the intracellular. (S)-1-pyrroline-5-carboxylate:NAD+ oxidoreductase (EC 1.5.1.-, 1.5.1.12), encoded by P700755_002701. KEGG R00707.
- 2 H2O + (S)-1-pyrroline-5-carboxylate + NADP(+) <=> H(+) + NADPH + L-glutamate in the intracellular. (S)-1-pyrroline-5-carboxylate:NADP+ oxidoreductase (EC 1.5.1.12), encoded by P700755_002701. KEGG R00708.
- ATP + L-glutamate <=> L-gamma-glutamyl phosphate(2-) + ADP in the intracellular. ATP:L-glutamate 5-phosphotransferase (EC 2.7.2.11), encoded by P700755_000134. KEGG R00239.
- H(+) + L-gamma-glutamyl phosphate(2-) + NADPH <=> L-glutamic 5-semialdehyde zwitterion + NADP(+) + phosphate in the intracellular. L-glutamate-5-semialdehyde:NADP+ 5-oxidoreductase (phosphorylating) (EC 1.2.1.41), encoded by P700755_000135. KEGG R03313.
- H(+) + N-acetyl-L-gamma-glutamyl phosphate(3-) + NADPH <=> 2-acetamido-5-oxopentanoate + NADP(+) + phosphate in the intracellular. N-acetyl-L-glutamate-5-semialdehyde:NADP+ 5-oxidoreductase (phosphrylating) (EC 1.2.1.38), encoded by P700755_000060. KEGG R03443.
- 2 H(+) + (S)-1-pyrroline-5-carboxylate + NADPH <=> L-proline + NADP(+) in the intracellular. L-Proline:NADP+ 5-oxidoreductase (EC 1.5.1.2), encoded by P700755_000059 or P700755_000133 or P700755_000452. KEGG R01251.
- H(+) + H(+) + NADPH + 1-pyrroline-3-hydroxy-5-carboxylate <=> NADP(+) + trans-4-hydroxy-L-proline zwitterion in the intracellular. trans-4-Hydroxy-L-proline:NADP+ 5-oxidoreductase (EC 1.5.1.12, 1.5.1.2), encoded by P700755_000059 or P700755_000133. KEGG R03293.
- H(+) + H(+) + NADH(2-) + 1-pyrroline-3-hydroxy-5-carboxylate <=> NAD(+) + trans-4-hydroxy-L-proline zwitterion in the intracellular. trans-4-Hydroxy-L-proline:NAD+ 5-oxidoreductase (EC 1.5.1.12, 1.5.1.2), encoded by P700755_000059 or P700755_000133. KEGG R03291.
- cis-4-hydroxy-D-proline zwitterion <=> trans-4-hydroxy-L-proline zwitterion in the intracellular. trans-4-Hydroxy-L-proline 2-epimerase (EC 5.1.1.8), encoded by P700755_002875. KEGG R03296.
- H(+) + FADH2 + 1-pyrroline-3-hydroxy-5-carboxylate <=> trans-4-hydroxy-L-proline zwitterion + FAD in the intracellular. trans-4-Hydroxy-L-proline:(acceptor) oxidoreductase (EC 1.5.-.-, 1.5.1.12, 1.5.99.8), encoded by P700755_000059 or P700755_000133. KEGG R03295.
- H(+) + H(+) + NADH(2-) + (S)-1-pyrroline-5-carboxylate <=> L-proline + NAD(+) in the intracellular. L-Proline:NAD+ 5-oxidoreductase (EC 1.5.1.2, 1.5.99.8), encoded by P700755_000059 or P700755_000133 or P700755_000452. KEGG R01248.
- 2 H2O + NAD(+) + 1-pyrroline-3-hydroxy-5-carboxylate <=> H(+) + NADH(2-) + 4-hydroxy-L-glutamate(1-) in the intracellular. L-1-Pyrroline-3-hydroxy-5-carboxylate:NAD+ oxidoreductase (EC 1.5.1.-, 1.5.1.12), encoded by P700755_002701. KEGG R04444.
- 2 H2O + NADP(+) + 1-pyrroline-3-hydroxy-5-carboxylate <=> H(+) + 4-hydroxy-L-glutamate(1-) + NADPH in the intracellular. L-1-Pyrroline-3-hydroxy-5-carboxylate:NADP+ oxidoreductase (EC 1.5.1.12), encoded by P700755_002701. KEGG R04445.
- H2O + L-4-hydroxyglutamate semialdehyde + NAD(+) <=> 2 H(+) + NADH(2-) + 4-hydroxy-L-glutamate(1-) in the intracellular. L-erythro-4-Hydroxyglutamate:NAD+ oxidoreductase (EC 1.5.1.12, 1.5.99.8), encoded by P700755_002701 or P700755_000452. KEGG R05051.
- H2O + 4-ammoniobutanal + NAD(+) <=> 2 H(+) + NADH(2-) + 4-aminobutanoate in the intracellular. 4-aminobutanal:NAD+ 1-oxidoreductase (EC 1.2.1.-, 1.2.1.19, 1.2.1.3), encoded by P700755_001767. KEGG R02549.
- H2O + 4-ammoniobutanal + NADP(+) <=> 2 H(+) + 4-aminobutanoate + NADPH in the intracellular. 4-Aminobutyraldehyde:NAD+ oxidoreductase (EC 1.2.1.3), encoded by P700755_001767. KEGG R01986.
- 2 H(+) + NADH(2-) + 4-acetamidobutanoate <=> 4-acetamidobutanal + H2O + NAD(+) in the intracellular. N4-Acetylaminobutanal:NAD+ oxidoreductase (EC 1.2.1.3), encoded by P700755_001767. KEGG R05050.
- H(+) + NH4(+) + 4-acetamidobutanal + hydrogen peroxide <=> H(+) + N-acetylputrescinium + H2O + dioxygen in the intracellular. N-Acetylputrescine:oxygen oxidoreductase(deaminating)(flavin-containing) (EC 1.4.3.4), encoded by P700755_003924. KEGG R04025.
- H(+) + N-acetylputrescinium + CoA <=> putrescine + acetyl-CoA(4-) in the intracellular. acetyl-CoA:putrescine N-acetyltransferase (EC 2.3.1.57), encoded by P700755_000343. KEGG R01154.
- H(+) + spermidine(3+) + 5'-S-methyl-5'-thioadenosine <=> putrescine + S-adenosylmethioninaminium in the intracellular. S-adenosylmethioninamine:putrescine 3-aminopropyltransferase (EC 2.5.1.16), encoded by P700755_000224. KEGG R01920.
- H(+) + S-adenosyl-L-methionine <=> CO(2) + S-adenosylmethioninaminium in the intracellular. S-adenosyl-L-methionine carboxy-lyase [(5-deoxy-5-adenosyl)(3-aminopropyl)methylsulfonium-forming] (EC 4.1.1.50), encoded by P700755_000225. KEGG R00178.
- H(+) + 5'-S-methyl-5'-thioadenosine + spermine(4+) <=> spermidine(3+) + S-adenosylmethioninaminium in the intracellular. S-adenosylmethioninamine:spermidine 3-aminopropyltransferase (EC 2.5.1.16, 2.5.1.22), encoded by P700755_000224. KEGG R02869.
- H(+) + L-argininium(1+) <=> CO(2) + agmatinium(2+) in the intracellular. L-arginine carboxy-lyase (agmatine-forming) (EC 4.1.1.19), encoded by P700755_002303. KEGG R00566.
- H2O + agmatinium(2+) <=> urea + putrescine in the intracellular. Agmatine amidinohydrolase (EC 3.5.3.11), encoded by P700755_002304. KEGG R01157.
- putrescine + acetate <=> N-acetylputrescinium + H2O in the intracellular. N-Acetylputrescine acetylhydrolase (EC 3.5.1.62), encoded by P700755_000343. KEGG R01156.
- H2O + agmatinium(2+) <=> N-carbamoylputrescinium(1+) + NH4(+) in the intracellular. Agmatine iminohydrolase (EC 3.5.3.12), encoded by P700755_002944. KEGG R01416.
- H2O + 4-guanidiniumylbutanamide(1+) <=> 4-guanidinobutanoic acid zwitterion + NH4(+) in the intracellular. 4-Guanidinobutanamide amidohydrolase (EC 3.5.1.4), encoded by P700755_000620. KEGG R03180.
- H2O + NAD(+) + L-glutamate <=> H(+) + NADH(2-) + NH4(+) + 2-oxoglutarate in the intracellular. L-glutamate:NAD+ oxidoreductase (deaminating) (EC 1.4.1.2, 1.4.1.3, 1.4.1.4), encoded by P700755_001981 or P700755_000395 or P700755_002698 or P700755_002921 or P700755_002922. KEGG R00243.
- H(+) + AH2 + (S)-1-pyrroline-5-carboxylate <=> L-proline + an oxidized electron acceptor in the intracellular. L-proline:(acceptor) oxidoreductase (EC 1.5.99.8), encoded by P700755_000452 or P700755_000059 or P700755_000133. KEGG R01253.
- H2O + a peptide <=> L-proline + a peptide in the intracellular. R00135 (EC 3.4.11.5), encoded by P700755_002769 or P700755_003213. KEGG R00135.
- L-ornithinium(1+) + N-acetyl-L-glutamate(2-) <=> N(2)-acetyl-L-ornithine zwitterion + L-glutamate in the intracellular. N2-Acetyl-L-ornithine:L-glutamate N-acetyltransferase (EC 2.3.1.35), encoded by P700755_000055. KEGG R02282.
- ATP + N-acetyl-L-glutamate(2-) <=> N-acetyl-L-gamma-glutamyl phosphate(3-) + ADP in the intracellular. ATP:N-acetyl-L-glutamate 5-phosphotransferase (EC 2.7.2.8), encoded by P700755_000056. KEGG R02649.
- H(+) + N(2)-(3-carboxylatopropionyl)-L-citrullinate + phosphate <=> N(2)-succinyl-L-ornithinate(1-) + carbamoyl phosphate(2-) in the intracellular. carbamoyl-phosphate:N2-succinyl-L-ornithine carbamoyltransferase (EC 2.1.3.11), encoded by P700755_000057. KEGG R08937.

Genes: P700755_000061, P700755_000054, P700755_001981, P700755_000395, P700755_002698, P700755_002921, P700755_002922, P700755_002895, P700755_000591, P700755_002701, P700755_000224, P700755_000225, P700755_000056, P700755_000060, P700755_000055, P700755_003268, P700755_000059, P700755_000133, P700755_000452, P700755_002769, P700755_003213, P700755_000620, P700755_002303, P700755_002304, P700755_002944, P700755_000134, P700755_000135, P700755_001767, P700755_000343, P700755_003924, P700755_002875, P700755_000057